A KEGG organism pathway
Organism: Campylobacter jejuni subsp. jejuni NCTC 11168-BN148 (Prokaryotes > Bacteria > Campylobacterota > Campylobacter)
Projected from a reference pathway through KEGG orthologs, so not all of it need apply to this organism.

Reaction sequence 1:
Step 1: D-Fructose 6-phosphate + D-Glyceraldehyde 3-phosphate <=> D-Erythrose 4-phosphate + D-Xylulose 5-phosphate (R01067, EC 2.2.1.1). Catalysed by transketolase: tkt (BN148_1645).
Step 2: D-Erythrose 4-phosphate + D-Fructose 6-phosphate <=> Sedoheptulose 7-phosphate + D-Glyceraldehyde 3-phosphate. Sedoheptulose 7-phosphate + D-Glyceraldehyde 3-phosphate <=> D-Erythrose 4-phosphate + D-Fructose 6-phosphate (R08575, EC 2.2.1.2). Catalysed by transaldolase: tal (BN148_0281c).
Step 3: Sedoheptulose 7-phosphate + D-Glyceraldehyde 3-phosphate <=> D-Ribose 5-phosphate + D-Xylulose 5-phosphate (R01641, EC 2.2.1.1). Catalysed by transketolase: tkt.
Step 4: D-Xylulose 5-phosphate <=> D-Ribulose 5-phosphate. D-Ribulose 5-phosphate <=> D-Xylulose 5-phosphate (R01529, EC 5.1.3.1). Catalysed by ribulose-phosphate 3-epimerase: rep (BN148_0451).
Step 5: D-Ribulose 5-phosphate <=> D-Ribose 5-phosphate. D-Ribose 5-phosphate <=> D-Ribulose 5-phosphate (R01056, EC 5.3.1.6). Catalysed by ribose 5-phosphate isomerase B: rpiB (BN148_0925).

Reaction sequence 2:
Step 1: Nitrate => Nitrite. Nitrite + Acceptor + H2O <=> Nitrate + Reduced acceptor (R00798, EC 1.7.99.-). Catalysed by nitrate reductase (cytochrome): napA (BN148_0780); nitrate reductase (cytochrome), electron transfer subunit: napB (BN148_0783). Alternatively: 2 Ferrocytochrome + Nitrate <=> 2 Ferricytochrome + Nitrite + H2O (R03071, EC 1.9.6.1). Catalysed by nitrate reductase (cytochrome): napA.
Step 2: Nitrite <=> Ammonia. Ammonia + 2 H2O + 6 Ferricytochrome c <=> Nitrite + 6 Ferrocytochrome c + 6 H+ (R05712, EC 1.7.2.2). Catalysed by nitrite reductase (cytochrome c-552): nrfA (BN148_1357c); cytochrome c nitrite reductase small subunit: nrfH (BN148_1358c).

Reaction sequence 3:
Step 1: Acetyl-CoA <=> Acetyl phosphate. Acetyl-CoA + Orthophosphate <=> CoA + Acetyl phosphate (R00230, EC 2.3.1.8). Catalysed by phosphate acetyltransferase: pta (BN148_0688).
Step 2: Acetyl phosphate <=> Acetate. ATP + Acetate <=> ADP + Acetyl phosphate (R00315, EC 2.7.2.1). Catalysed by acetate kinase: ackA (BN148_0689).

Reaction sequence 4 (genes listed for only part of it):
Step 1: Acetyl-CoA <=> Pyruvate. 2 Reduced ferredoxin + Acetyl-CoA + CO2 + 2 H+ <=> 2 Oxidized ferredoxin + Pyruvate + CoA (R01196, EC 1.2.7.1, 1.2.7.11). Catalysed by 2-oxoglutarate/2-oxoacid ferredoxin oxidoreductase subunit alpha: oorA (BN148_0536); 2-oxoglutarate/2-oxoacid ferredoxin oxidoreductase subunit beta: oorB (BN148_0537); pyruvate-ferredoxin/flavodoxin oxidoreductase: BN148_1476c. Alternatively: Pyruvate + CoA + Oxidized flavodoxin <=> Acetyl-CoA + CO2 + Reduced flavodoxin (R10866, EC 1.2.8.1). Catalysed by pyruvate-ferredoxin/flavodoxin oxidoreductase: BN148_1476c.
Step 2: Pyruvate <=> Phosphoenolpyruvate. Reaction R00199 or R00206. No gene is listed for this step.
Step 3: Phosphoenolpyruvate <=> Oxaloacetate. Reaction R00345. No gene is listed for this step.
- Alternative to steps 2-3: Pyruvate <=> Oxaloacetate. ATP + Pyruvate + HCO3- <=> ADP + Orthophosphate + Oxaloacetate (R00344, EC 6.4.1.1). Catalysed by pyruvate carboxylase subunit A: pycA (BN148_1037c); pyruvate carboxylase subunit B: pycB (BN148_0933c).
Step 4: Oxaloacetate <=> (S)-Malate. (S)-Malate + NAD+ <=> Oxaloacetate + NADH + H+ (R00342, EC 1.1.1.37). Catalysed by malate dehydrogenase: mdh (BN148_0532).
Step 5: (S)-Malate <=> Fumarate. (S)-Malate <=> Fumarate + H2O (R01082, EC 4.2.1.2). Catalysed by fumarate hydratase, class II: fumC (BN148_1364c).
Step 6: Fumarate <=> Succinate. Quinone + Succinate <=> Hydroquinone + Fumarate (R02164, EC 1.3.5.1). Catalysed by succinate dehydrogenase flavoprotein subunit: frdA (BN148_0409); succinate dehydrogenase iron-sulfur subunit: sdhB (BN148_0438); succinate dehydrogenase cytochrome b subunit: sdhC (BN148_0439); succinate dehydrogenase iron-sulfur subunit: frdB (BN148_0410); succinate dehydrogenase subunit C: frdC (BN148_0408).
Step 7: Succinate <=> Succinyl-CoA. ATP + Succinate + CoA <=> ADP + Orthophosphate + Succinyl-CoA (R00405, EC 6.2.1.5). Catalysed by succinyl-CoA synthetase alpha subunit: sucD (BN148_0534); succinyl-CoA synthetase beta subunit: sucC (BN148_0533).
Step 8: Succinyl-CoA <=> 2-Oxoglutarate. 2 Reduced ferredoxin + Succinyl-CoA + CO2 + 2 H+ <=> 2 Oxidized ferredoxin + 2-Oxoglutarate + CoA (R01197, EC 1.2.7.11, 1.2.7.3). Catalysed by 2-oxoglutarate/2-oxoacid ferredoxin oxidoreductase subunit alpha: oorA; 2-oxoglutarate/2-oxoacid ferredoxin oxidoreductase subunit beta: oorB; 2-oxoglutarate ferredoxin oxidoreductase subunit delta: oorD (BN148_0535); 2-oxoglutarate ferredoxin oxidoreductase subunit gamma: oorC (BN148_0538).
Step 9: 2-Oxoglutarate <=> Isocitrate. Isocitrate + NADP+ <=> 2-Oxoglutarate + CO2 + NADPH + H+ (R00267, EC 1.1.1.42). Catalysed by isocitrate dehydrogenase: icd (BN148_0531).
Step 10: Isocitrate <=> cis-Aconitate. Isocitrate <=> cis-Aconitate + H2O (R01900, EC 4.2.1.3). Catalysed by aconitate hydratase 2 / 2-methylisocitrate dehydratase: acnB (BN148_0835c).
Step 11: cis-Aconitate <=> Citrate. Citrate <=> cis-Aconitate + H2O (R01325, EC 4.2.1.3). Catalysed by aconitate hydratase 2 / 2-methylisocitrate dehydratase: acnB.
Step 12: Citrate <=> (3S)-Citryl-CoA. Reaction R01322. No gene is listed for this step.
Step 13: (3S)-Citryl-CoA <=> Oxaloacetate + Acetyl-CoA. Reaction R00354. No gene is listed for this step.

Reaction sequence 5 (genes listed for only part of it):
Step 1: CO2 + D-Ribulose 1,5-bisphosphate <=> 3-Phospho-D-glycerate. Reaction R00024. No gene is listed for this step.
Step 2: 3-Phospho-D-glycerate <=> 3-Phospho-D-glyceroyl phosphate. ATP + 3-Phospho-D-glycerate <=> ADP + 3-Phospho-D-glyceroyl phosphate (R01512, EC 2.7.2.3). Catalysed by phosphoglycerate kinase: pgk (BN148_1402c).
Step 3: 3-Phospho-D-glyceroyl phosphate <=> D-Glyceraldehyde 3-phosphate. D-Glyceraldehyde 3-phosphate + Orthophosphate + NAD+ <=> 3-Phospho-D-glyceroyl phosphate + NADH + H+ (R01061, EC 1.2.1.12). Catalysed by glyceraldehyde 3-phosphate dehydrogenase (phosphorylating): gapA (BN148_1403c).
Step 4: D-Glyceraldehyde 3-phosphate <=> Glycerone phosphate (R01015, EC 5.3.1.1). Catalysed by triosephosphate isomerase (TIM): tpiA (BN148_1401c).
Step 5: D-Glyceraldehyde 3-phosphate + Glycerone phosphate <=> D-Fructose 1,6-bisphosphate. D-Fructose 1,6-bisphosphate <=> Glycerone phosphate + D-Glyceraldehyde 3-phosphate (R01068, EC 4.1.2.13). Catalysed by fructose-bisphosphate aldolase, class II: fba (BN148_0597).
Step 6: D-Fructose 1,6-bisphosphate <=> D-Fructose 6-phosphate. D-Fructose 1,6-bisphosphate + H2O <=> D-Fructose 6-phosphate + Orthophosphate (R00762, EC 3.1.3.11). Catalysed by fructose-1,6-bisphosphatase I: fbp (BN148_0840c).
Step 7: D-Fructose 6-phosphate + D-Glyceraldehyde 3-phosphate <=> D-Erythrose 4-phosphate + D-Xylulose 5-phosphate. Reaction R01067 (tkt), as in step 1 of reaction sequence 1.
Step 8: D-Erythrose 4-phosphate + Glycerone phosphate <=> Sedoheptulose 1,7-bisphosphate. Sedoheptulose 1,7-bisphosphate <=> Glycerone phosphate + D-Erythrose 4-phosphate (R01829, EC 4.1.2.13). Catalysed by fructose-bisphosphate aldolase, class II: fba.
Step 9: From the product of step 7: D-Erythrose 4-phosphate + D-Fructose 6-phosphate <=> Sedoheptulose 7-phosphate + D-Glyceraldehyde 3-phosphate. Reaction R08575 (tal), as in step 2 of reaction sequence 1.
Step 10: From the product of step 8: Sedoheptulose 1,7-bisphosphate <=> Sedoheptulose 7-phosphate. Reaction R01845. No gene is listed for this step.
Step 11: Sedoheptulose 7-phosphate + D-Glyceraldehyde 3-phosphate <=> D-Ribose 5-phosphate + D-Xylulose 5-phosphate. Reaction R01641 (tkt), as in step 3 of reaction sequence 1.
Step 12: D-Ribose 5-phosphate <=> D-Ribulose 5-phosphate. Reaction R01056 (rpiB), as in step 5 of reaction sequence 1.
Step 13: From the product of step 11: D-Xylulose 5-phosphate <=> D-Ribulose 5-phosphate. Reaction R01529 (rep), as in step 4 of reaction sequence 1.
Step 14: D-Ribulose 5-phosphate <=> D-Ribulose 1,5-bisphosphate. Reaction R01523. No gene is listed for this step.

Reaction sequence 6 (genes listed for only part of it):
Step 1: beta-D-Glucose 6-phosphate <=> D-Glucono-1,5-lactone 6-phosphate. Reaction R02736 or R10907. No gene is listed for this step.
Step 2: D-Glucono-1,5-lactone 6-phosphate <=> 6-Phospho-D-gluconate. Reaction R02035. No gene is listed for this step.
Step 3: 6-Phospho-D-gluconate <=> D-Ribulose 5-phosphate. Reaction R01528 or R10221. No gene is listed for this step.
Step 4: D-Ribulose 5-phosphate <=> D-Xylulose 5-phosphate. Reaction R01529 (rep), as in step 4 of reaction sequence 1.
Step 5: From the product of step 3: D-Ribulose 5-phosphate <=> D-Ribose 5-phosphate. Reaction R01056 (rpiB), as in step 5 of reaction sequence 1.
Step 6: D-Ribose 5-phosphate + D-Xylulose 5-phosphate <=> Sedoheptulose 7-phosphate + D-Glyceraldehyde 3-phosphate. Reaction R01641 (tkt), as in step 3 of reaction sequence 1.
Step 7: Sedoheptulose 7-phosphate + D-Glyceraldehyde 3-phosphate <=> D-Erythrose 4-phosphate + D-Fructose 6-phosphate. Reaction R08575 (tal), as in step 2 of reaction sequence 1.
Step 8: D-Erythrose 4-phosphate + D-Xylulose 5-phosphate <=> D-Fructose 6-phosphate + D-Glyceraldehyde 3-phosphate. Reaction R01067 (tkt), as in step 1 of reaction sequence 1.
Step 9: D-Fructose 6-phosphate <=> alpha-D-Glucose 6-phosphate. alpha-D-Glucose 6-phosphate <=> D-Fructose 6-phosphate (R13199, EC 5.3.1.9). Catalysed by glucose-6-phosphate isomerase: pgi (BN148_1535c).
Step 10: alpha-D-Glucose 6-phosphate <=> beta-D-Glucose 6-phosphate (R02739, EC 5.3.1.9). Catalysed by glucose-6-phosphate isomerase: pgi.

Further reactions:
- Acetyl-CoA <=> Malonyl-CoA. ATP + Acetyl-CoA + HCO3- <=> ADP + Orthophosphate + Malonyl-CoA (R00742, EC 6.4.1.2). Catalysed by acetyl-CoA carboxylase, biotin carboxylase subunit: accC (BN148_1290c); acetyl-CoA carboxylase carboxyl transferase subunit alpha: accA (BN148_0443); acetyl-CoA carboxylase carboxyl transferase subunit beta: accD (BN148_0127c); acetyl-CoA carboxylase biotin carboxyl carrier protein: accB (BN148_1291c).
- 2-Hydroxymuconate <=> gamma-Oxalocrotonate (R03966, EC 5.3.2.6). Catalysed by 4-oxalocrotonate tautomerase: BN148_0270, BN148_1255.
- 2-Hydroxy-5-methyl-cis,cis-muconate <=> 2-Oxo-5-methyl-cis-muconate (R05389, EC 5.3.2.6). Catalysed by 4-oxalocrotonate tautomerase: BN148_0270, BN148_1255.
- Oxaloacetate + Acetyl-CoA <=> Citrate. Citrate + CoA <=> Acetyl-CoA + H2O + Oxaloacetate (R00351, EC 2.3.3.1). Catalysed by citrate synthase: gltA (BN148_1682c).
- Isocitrate <=> Oxalosuccinate. Isocitrate + NADP+ <=> Oxalosuccinate + NADPH + H+ (R01899, EC 1.1.1.42). Catalysed by isocitrate dehydrogenase: icd.
- Oxalosuccinate <=> 2-Oxoglutarate. Oxalosuccinate <=> 2-Oxoglutarate + CO2 (R00268, EC 1.1.1.42). Catalysed by isocitrate dehydrogenase: icd.
- 2-Oxoglutarate <=> L-Glutamate. L-Glutamate + NADP+ + H2O <=> 2-Oxoglutarate + Ammonia + NADPH + H+ (R00248, EC 1.4.1.13). Catalysed by glutamate synthase (NADPH) large chain: gltB (BN148_0007); glutamate synthase (NADPH) small chain: gltD (BN148_0009).
- Glycine <=> L-Serine. 5,10-Methylenetetrahydrofolate + Glycine + H2O <=> Tetrahydrofolate + L-Serine (R00945, EC 2.1.2.1). Catalysed by glycine hydroxymethyltransferase: glyA (BN148_0402).
- 2-Phospho-D-glycerate <=> Phosphoenolpyruvate. 2-Phospho-D-glycerate <=> Phosphoenolpyruvate + H2O (R00658, EC 4.2.1.11). Catalysed by enolase 1/2/3: eno (BN148_1672c).
- Acetate <=> Acetyl-CoA. ATP + Acetate + CoA <=> AMP + Diphosphate + Acetyl-CoA (R00235, EC 6.2.1.1). Catalysed by acetyl-CoA synthetase: acs (BN148_1537c).
- 10-Formyltetrahydrofolate <=> 5,10-Methenyltetrahydrofolate. 5,10-Methenyltetrahydrofolate + H2O <=> 10-Formyltetrahydrofolate + H+ (R01655, EC 3.5.4.9). Catalysed by methylenetetrahydrofolate dehydrogenase (NADP+) / methenyltetrahydrofolate cyclohydrolase: folD (BN148_0855).
- 5,10-Methenyltetrahydrofolate <=> 5,10-Methylenetetrahydrofolate. 5,10-Methylenetetrahydrofolate + NADP+ <=> 5,10-Methenyltetrahydrofolate + NADPH (R01220, EC 1.5.1.5). Catalysed by methylenetetrahydrofolate dehydrogenase (NADP+) / methenyltetrahydrofolate cyclohydrolase: folD.
- 5,10-Methylenetetrahydrofolate <=> 5-Methyltetrahydrofolate. 5-Methyltetrahydrofolate + NAD+ <=> 5,10-Methylenetetrahydrofolate + NADH + H+ (R07168, EC 1.5.1.54). Catalysed by methylenetetrahydrofolate reductase (NADH): metF (BN148_1202).
- (2R)-3-Sulfolactate <=> 3-Sulfopyruvate. (2R)-3-Sulfolactate + NAD+ <=> 3-Sulfopyruvate + NADH + H+ (R07136, EC 1.1.1.37). Catalysed by malate dehydrogenase: mdh.
- L-Aspartate <=> 4-Phospho-L-aspartate. ATP + L-Aspartate <=> ADP + 4-Phospho-L-aspartate (R00480, EC 2.7.2.4). Catalysed by aspartate kinase: lysC (BN148_0582).
- 4-Phospho-L-aspartate <=> L-Aspartate 4-semialdehyde. L-Aspartate 4-semialdehyde + Orthophosphate + NADP+ <=> 4-Phospho-L-aspartate + NADPH + H+ (R02291, EC 1.2.1.11). Catalysed by aspartate-semialdehyde dehydrogenase: asd (BN148_1023c).
- D-Altronate <=> 2-Dehydro-3-deoxy-D-gluconate. D-Altronate <=> 2-Dehydro-3-deoxy-D-gluconate + H2O (R01540, EC 4.2.1.7). Catalysed by altronate dehydratase small subunit: uxaA' (BN148_0482); altronate dehydratase large subunit: uxaA' (BN148_0483).
- Oxaloacetate <=> Phosphoenolpyruvate. ATP + Oxaloacetate <=> ADP + Phosphoenolpyruvate + CO2 (R00341, EC 4.1.1.49). Catalysed by phosphoenolpyruvate carboxykinase (ATP): pckA (BN148_0932c).
- (S)-Malate <=> Pyruvate + CO2. (S)-Malate + NADP+ <=> Pyruvate + CO2 + NADPH + H+ (R00216, EC 1.1.1.40). Catalysed by malate dehydrogenase (oxaloacetate-decarboxylating)(NADP+): BN148_1287c.
- Sulfate <=> Adenylyl sulfate. ATP + Sulfate <=> Diphosphate + Adenylyl sulfate (R00529, EC 2.7.7.4). Catalysed by sulfate adenylyltransferase: BN148_1609.
- Thiosulfate <=> Tetrathionate. 2 Thiosulfate + 2 Ferricytochrome c <=> Tetrathionate + 2 Ferrocytochrome c (R00029, EC 1.8.2.2). Catalysed by thiosulfate dehydrogenase: BN148_0874c.
- (Z)-But-2-ene-1,2,3-tricarboxylate <=> (2S,3R)-3-Hydroxybutane-1,2,3-tricarboxylate. (2S,3R)-3-Hydroxybutane-1,2,3-tricarboxylate <=> (Z)-But-2-ene-1,2,3-tricarboxylate + H2O (R04425, EC 4.2.1.99). Catalysed by aconitate hydratase 2 / 2-methylisocitrate dehydratase: acnB.
- (S)-Malate <=> Oxaloacetate. (S)-Malate + Quinone <=> Oxaloacetate + Hydroquinone (R00361, EC 1.1.5.4). Catalysed by malate dehydrogenase (quinone): mqo (BN148_0393c).
- Glycolaldehyde <=> Glycolate. Glycolaldehyde + NAD+ + H2O <=> Glycolate + NADH + H+ (R01333, EC 1.2.1.21). Catalysed by lactaldehyde dehydrogenase / glycolaldehyde dehydrogenase: ald' (BN148_0490).
- Glycolate <=> Glyoxylate. Glycolate + Oxygen <=> Glyoxylate + Hydrogen peroxide (R00475, EC 1.1.3.15). Catalysed by glycolate dehydrogenase FAD-linked subunit: glcD (BN148_1213c); glycolate dehydrogenase iron-sulfur subunit: BN148_0991c.
- Glycolate <=> Glyoxylate. Glycolate + Acceptor <=> Glyoxylate + Reduced acceptor (R00476, EC 1.1.99.14). Catalysed by glycolate dehydrogenase FAD-linked subunit: glcD; glycolate dehydrogenase iron-sulfur subunit: BN148_0991c.
- Pyruvate <=> Phosphoenolpyruvate. ATP + Pyruvate <=> ADP + Phosphoenolpyruvate (R00200, EC 2.7.1.40). Catalysed by pyruvate kinase: pyk (BN148_0392c).
- L-Glutamate <=> L-Glutamine. 2 L-Glutamate + NADP+ <=> L-Glutamine + 2-Oxoglutarate + NADPH + H+ (R00114, EC 1.4.1.13). Catalysed by glutamate synthase (NADPH) large chain: gltB; glutamate synthase (NADPH) small chain: gltD.
- L-Glutamate <=> L-Glutamyl-tRNA(Glu). tRNA(Glu) + L-Glutamate + ATP <=> L-Glutamyl-tRNA(Glu) + Diphosphate + AMP (R05578, EC 6.1.1.17). Catalysed by glutamyl-tRNA synthetase: gltX (BN148_0845c), gltX (BN148_1288c).
- L-Glutamyl-tRNA(Glu) <=> (S)-4-Amino-5-oxopentanoate. L-Glutamyl-tRNA(Glu) + NADPH + H+ <=> (S)-4-Amino-5-oxopentanoate + tRNA(Glu) + NADP+ (R04109, EC 1.2.1.70). Catalysed by glutamyl-tRNA reductase: hemA (BN148_0542).
- (S)-4-Amino-5-oxopentanoate <=> 5-Aminolevulinate. 5-Aminolevulinate <=> (S)-4-Amino-5-oxopentanoate (R02272, EC 5.4.3.8). Catalysed by glutamate-1-semialdehyde 2,1-aminomutase: hemL (BN148_0853c).
- 5-Aminolevulinate <=> Porphobilinogen. 2 5-Aminolevulinate <=> Porphobilinogen + 2 H2O (R00036, EC 4.2.1.24). Catalysed by porphobilinogen synthase: hemB (BN148_0995c).
- Porphobilinogen <=> Hydroxymethylbilane. 4 Porphobilinogen + H2O <=> Hydroxymethylbilane + 4 Ammonia (R00084, EC 2.5.1.61). Catalysed by hydroxymethylbilane synthase: hemC (BN148_0545).
- Hydroxymethylbilane <=> Uroporphyrinogen III. Hydroxymethylbilane <=> Uroporphyrinogen III + H2O (R03165, EC 4.2.1.75). Catalysed by uroporphyrinogen-III synthase: hemD (BN148_1080c).
- 3-Phospho-D-glycerate <=> 3-Phosphonooxypyruvate. 3-Phospho-D-glycerate + NAD+ <=> 3-Phosphonooxypyruvate + NADH + H+ (R01513, EC 1.1.1.95). Catalysed by D-3-phosphoglycerate dehydrogenase / 2-oxoglutarate reductase: serA (BN148_0891c).
- D-Ribose 5-phosphate <=> 5-Phospho-alpha-D-ribose 1-diphosphate. ATP + D-Ribose 5-phosphate <=> AMP + 5-Phospho-alpha-D-ribose 1-diphosphate (R01049, EC 2.7.6.1). Catalysed by ribose-phosphate pyrophosphokinase: prsA (BN148_0918c).
- L-Serine <=> O-Acetyl-L-serine. L-Serine + Acetyl-CoA <=> O-Acetyl-L-serine + CoA (R00586, EC 2.3.1.30). Catalysed by serine O-acetyltransferase: cysE (BN148_0763c).
- Hydrogen sulfide + O-Acetyl-L-serine <=> Acetate + L-Cysteine. O-Acetyl-L-serine + Hydrogen sulfide <=> L-Cysteine + Acetate (R00897, EC 2.5.1.47). Catalysed by cysteine synthase: cysM (BN148_0912c).
- L-Serine <=> 5,10-Methylenetetrahydromethanopterin. L-Serine + 5,6,7,8-Tetrahydromethanopterin <=> 5,10-Methylenetetrahydromethanopterin + Glycine + H2O (R09099, EC 2.1.2.1). Catalysed by glycine hydroxymethyltransferase: glyA.
- 2-Phospho-D-glycerate <=> 3-Phospho-D-glycerate (R01518, EC 5.4.2.12). Catalysed by 2,3-bisphosphoglycerate-independent phosphoglycerate mutase: pgm (BN148_0434).
- alpha-D-Glucose 6-phosphate <=> beta-D-Fructose 6-phosphate (R02740, EC 5.3.1.9). Catalysed by glucose-6-phosphate isomerase: pgi.
- 4-Hydroxybenzoate <=> Phenol. 4-Hydroxybenzoate <=> Phenol + CO2 (R01238, EC 4.1.1.61). Catalysed by flavin prenyltransferase: BN148_0768c.
- Formate <=> CO2. Formate + NAD+ <=> H+ + CO2 + NADH (R00519, EC 1.17.1.9). Catalysed by formate dehydrogenase iron-sulfur subunit: fdhB (BN148_1510c); formate dehydrogenase subunit gamma: fdhC (BN148_1509c).
- D-Gluconic acid <=> 2-Keto-D-gluconic acid. D-Gluconic acid + FAD <=> 2-Keto-D-gluconic acid + FADH2 (R01741, EC 1.1.99.3). Catalysed by gluconate 2-dehydrogenase alpha chain: BN148_0415; gluconate 2-dehydrogenase gamma chain: BN148_0414.
- L-Aspartate 4-semialdehyde <=> (2S,4S)-4-Hydroxy-2,3,4,5-tetrahydrodipicolinate. L-Aspartate 4-semialdehyde + Pyruvate <=> (2S,4S)-4-Hydroxy-2,3,4,5-tetrahydrodipicolinate + H2O (R10147, EC 4.3.3.7). Catalysed by 4-hydroxy-tetrahydrodipicolinate synthase: dapA (BN148_0806).
- 5-Hydroxyisourate <=> 5-Hydroxy-2-oxo-4-ureido-2,5-dihydro-1H-imidazole-5-carboxylate. 5-Hydroxyisourate + H2O <=> 5-Hydroxy-2-oxo-4-ureido-2,5-dihydro-1H-imidazole-5-carboxylate (R06601, EC 3.5.2.17). Catalysed by 5-hydroxyisourate hydrolase: BN148_0715.
- Ammonia <=> L-Glutamine. ATP + L-Glutamate + Ammonia <=> ADP + Orthophosphate + L-Glutamine (R00253, EC 6.3.1.2). Catalysed by glutamine synthetase: glnA (BN148_0699c).
- 3'-Phosphoadenylyl sulfate <=> Adenylyl sulfate. 3'-Phosphoadenylyl sulfate + H2O <=> Adenylyl sulfate + Orthophosphate (R00508, EC 3.1.3.7). Catalysed by 3'(2'), 5'-bisphosphate nucleotidase: cysQ (BN148_1681c).
- D-Glucose 1-phosphate <=> UDP-glucose. UTP + D-Glucose 1-phosphate <=> Diphosphate + UDP-glucose (R00289, EC 2.7.7.9). Catalysed by UTP--glucose-1-phosphate uridylyltransferase: galU (BN148_1536c).
- UDP-glucose <=> UDP-glucuronate. UDP-glucose + H2O + 2 NAD+ <=> UDP-glucuronate + 2 NADH + 2 H+ (R00286, EC 1.1.1.22). Catalysed by UDPglucose 6-dehydrogenase: kfiD (BN148_1441c).
- O-Phospho-L-serine <=> L-Serine. O-Phospho-L-serine + H2O <=> L-Serine + Orthophosphate (R00582, EC 3.1.3.3). Catalysed by phosphoserine phosphatase: serB (BN148_0282c).
- Ethanol <=> Acetaldehyde. Ethanol + NADP+ <=> Acetaldehyde + NADPH + H+ (R00746, EC 1.1.1.2). Catalysed by alcohol dehydrogenase (NADP+): BN148_1548c.
- D-Fructose 1-phosphate <=> Glycerone phosphate. D-Fructose 1-phosphate <=> Glycerone phosphate + D-Glyceraldehyde (R02568, EC 4.1.2.13). Catalysed by fructose-bisphosphate aldolase, class II: fba.
- D-Glucose 1-phosphate <=> alpha-D-Glucose 6-phosphate (R00959, EC 5.4.2.2). Catalysed by phosphomannomutase / phosphoglucomutase: BN148_1407c.
- L-Homoserine <=> O-Phospho-L-homoserine. ATP + L-Homoserine <=> ADP + O-Phospho-L-homoserine (R01771, EC 2.7.1.39). Catalysed by homoserine kinase: thrB (BN148_0134).
- O-Phospho-L-homoserine <=> L-Threonine. O-Phospho-L-homoserine + H2O <=> L-Threonine + Orthophosphate (R01466, EC 4.2.3.1). Catalysed by threonine synthase: thrC (BN148_0812).
- L-Homoserine <=> L-Aspartate 4-semialdehyde. L-Homoserine + NAD+ <=> L-Aspartate 4-semialdehyde + NADH + H+ (R01773, EC 1.1.1.3). Catalysed by homoserine dehydrogenase: hom (BN148_0149c).
- L-Homoserine <=> L-Aspartate 4-semialdehyde. L-Homoserine + NADP+ <=> L-Aspartate 4-semialdehyde + NADPH + H+ (R01775, EC 1.1.1.3). Catalysed by homoserine dehydrogenase: hom.
- L-Homoserine <=> O-Succinyl-L-homoserine. Succinyl-CoA + L-Homoserine <=> CoA + O-Succinyl-L-homoserine (R01777, EC 2.3.1.46). Catalysed by homoserine O-succinyltransferase/O-acetyltransferase: metA (BN148_1726c).
- (S)-Lactaldehyde <=> (S)-Lactate. (S)-Lactaldehyde + NAD+ + H2O <=> (S)-Lactate + NADH + H+ (R01446, EC 1.2.1.22). Catalysed by lactaldehyde dehydrogenase / glycolaldehyde dehydrogenase: ald'.
- (S)-Lactate <=> Pyruvate. (S)-Lactate + NAD+ <=> Pyruvate + NADH + H+ (R00703, EC 1.1.1.27). Catalysed by L-lactate dehydrogenase: ldh (BN148_1167).
- Trimethylamine N-oxide <=> Trimethylamine. Trimethylamine + 2 Ferricytochrome c + H2O <=> Trimethylamine N-oxide + 2 Ferrocytochrome c + 2 H+ (R02560, EC 1.7.2.3). Catalysed by trimethylamine-N-oxide reductase (cytochrome c): BN148_0264c.
- N-Succinyl-LL-2,6-diaminoheptanedioate <=> LL-2,6-Diaminoheptanedioate. N-Succinyl-LL-2,6-diaminoheptanedioate + H2O <=> Succinate + LL-2,6-Diaminoheptanedioate (R02734, EC 3.5.1.18). Catalysed by succinyl-diaminopimelate desuccinylase: dapE (BN148_1048c).
- LL-2,6-Diaminoheptanedioate <=> meso-2,6-Diaminoheptanedioate (R02735, EC 5.1.1.7). Catalysed by diaminopimelate epimerase: dapF (BN148_1531).
- meso-2,6-Diaminoheptanedioate <=> L-Lysine. meso-2,6-Diaminoheptanedioate <=> L-Lysine + CO2 (R00451, EC 4.1.1.20). Catalysed by diaminopimelate decarboxylase: lysA (BN148_0314).
- D-Allose 6-phosphate <=> D-Allulose 6-phosphate (R09030, EC 5.3.1.6). Catalysed by ribose 5-phosphate isomerase B: rpiB.
- O-Phospho-L-serine <=> 3-Phosphonooxypyruvate. O-Phospho-L-serine + 2-Oxoglutarate <=> 3-Phosphonooxypyruvate + L-Glutamate (R04173, EC 2.6.1.52). Catalysed by phosphoserine aminotransferase: serC (BN148_0326).
- 2,3,4,5-Tetrahydrodipicolinate <=> (2S,4S)-4-Hydroxy-2,3,4,5-tetrahydrodipicolinate. 2,3,4,5-Tetrahydrodipicolinate + NAD+ + H2O <=> (2S,4S)-4-Hydroxy-2,3,4,5-tetrahydrodipicolinate + NADH + H+ (R04198, EC 1.17.1.8). Catalysed by 4-hydroxy-tetrahydrodipicolinate reductase: dapB (BN148_0197c).
- 2,3,4,5-Tetrahydrodipicolinate <=> (2S,4S)-4-Hydroxy-2,3,4,5-tetrahydrodipicolinate. 2,3,4,5-Tetrahydrodipicolinate + NADP+ + H2O <=> (2S,4S)-4-Hydroxy-2,3,4,5-tetrahydrodipicolinate + NADPH + H+ (R04199, EC 1.17.1.8). Catalysed by 4-hydroxy-tetrahydrodipicolinate reductase: dapB.
- 2,3,4,5-Tetrahydrodipicolinate <=> N-Succinyl-2-L-amino-6-oxoheptanedioate. Succinyl-CoA + 2,3,4,5-Tetrahydrodipicolinate + H2O <=> CoA + N-Succinyl-2-L-amino-6-oxoheptanedioate (R04365, EC 2.3.1.117). Catalysed by 2,3,4,5-tetrahydropyridine-2,6-dicarboxylate N-succinyltransferase: dapD (BN148_1605c).
- N-Succinyl-LL-2,6-diaminoheptanedioate <=> N-Succinyl-2-L-amino-6-oxoheptanedioate. N-Succinyl-LL-2,6-diaminoheptanedioate + 2-Oxoglutarate <=> N-Succinyl-2-L-amino-6-oxoheptanedioate + L-Glutamate (R04475, EC 2.6.1.17). Catalysed by acetylornithine/N-succinyldiaminopimelate aminotransferase: argD (BN148_0227).
- Phenylacetonitrile <=> Phenylacetic acid. Phenylacetonitrile + 2 H2O <=> Phenylacetic acid + Ammonia (R07855, EC 3.5.5.1). Catalysed by nitrilase: BN148_1056c.
- Benzonitrile <=> Benzoate. Benzonitrile + 2 H2O <=> Benzoate + Ammonia (R05591, EC 3.5.5.1). Catalysed by nitrilase: BN148_1056c.
- 2-Dehydro-3-deoxy-L-fuconate <=> (S)-Lactaldehyde. 2-Dehydro-3-deoxy-L-fuconate <=> Pyruvate + (S)-Lactaldehyde (R13181, EC 4.1.2.64). Catalysed by 2-dehydro-3-deoxy-L-fuconate aldolase: dapA (BN148_0481).
- beta-L-Fucopyranose <=> L-Fucono-1,5-lactone. beta-L-Fucopyranose + NADP+ <=> L-Fucono-1,5-lactone + NADPH + H+ (R13105, EC 1.1.1.435). Catalysed by L-fucose dehydrogenase: BN148_0485.

This pathway is Microbial metabolism in diverse environments - Campylobacter jejuni subsp. jejuni NCTC 11168-BN148.
KEGG pathway cjb01120
Class: Pathway map

Modules complete in this genome:
- Pentose phosphate pathway, non-oxidative phase, fructose-6P => ribose-5P (M00007)
- Dissimilatory nitrate reduction, nitrate => ammonia (M00530)
- Phosphate acetyltransferase-acetate kinase pathway, acetyl-CoA => acetate (M00579)
